One subsystem of EMBL GEMs Corynebacterium falsenii 355 CFAL, a genome-scale metabolic model of Corynebacterium falsenii 355 CFAL: 9 reactions and 16 genes.
The model file names no subsystems; reactions are grouped by the subsystem or pathway that their identifiers have in BiGG, VMH, KEGG or MetaCyc, so a group may be only a fragment of its pathway.

reaction | equation | compartment | EC | gene rule | PMID
Dimethyl sulfoxide reductase (Demethylmenaquinol 8) | 2-Demethylmenaquinol 8 [cytosol] + Dimethyl sulfoxide [extracellular space] → 2-Demethylmenaquinone 8 [cytosol] + Dimethyl sulfide [extracellular space] + H2O [extracellular space] | several | - | - | -
L-Lactate dehydrogenase (ubiquinone) | L-Lactate + Ubiquinone-8 → Pyruvate + Ubiquinol-8 | cytosol | 1.1.2.3 | WP_048736593.1 and WP_048736922.1 and WP_053087586.1 | -
Pyruvate oxidase | H2O + Pyruvate + Ubiquinone-8 → Acetate + CO2 + Ubiquinol-8 | cytosol | - | WP_048736598.1 | -
L-Lactate dehydrogenase (menaquinone) | L-Lactate + Menaquinone 8 → Menaquinol 8 + Pyruvate | cytosol | 1.1.2.3 | WP_048736593.1 and WP_048736922.1 and WP_053087586.1 | -
NADH dehydrogenase (ubiquinone-8 ) | H+ + Nicotinamide adenine dinucleotide - reduced + Ubiquinone-8 → Nicotinamide adenine dinucleotide + Ubiquinol-8 | cytosol | - | WP_048737858.1 | -
Thioredoxin reductase (NADPH) | H+ + Nicotinamide adenine dinucleotide phosphate - reduced + Oxidized thioredoxin → Nicotinamide adenine dinucleotide phosphate + Reduced thioredoxin | cytosol | 1.8.1.9 | WP_048736802.1 or WP_048737249.1 or WP_048737296.1 or WP_048737298.1 or (WP_048736802.1 and WP_048737249.1) or (WP_048736802.1 and WP_048737298.1) | -
CYO1a | 2 H+ [cytosol] + 2 Ferricytochrome c [cytosol] + Ubiquinol [cytosol] → 2 H+ [extracellular space] + 2 Ferrocytochrome c C42H53FeN8O6S2 [cytosol] + Ubiquinone [cytosol] | several | - | WP_048736713.1 and WP_048736714.1 and WP_048736715.1 | -
CYO1b | 0.5 O2 + 2 Ferrocytochrome c C42H53FeN8O6S2 → H2O + 2 Ferricytochrome c | cytosol | - | WP_048736496.1 and WP_048736708.1 and WP_048736712.1 and WP_048737974.1 | -
CYO1 KT | 2 H+ [cytosol] + Ubiquinol-8 [cytosol] + 2 Ferricytochrome c [cytosol] → Ubiquinone-8 [cytosol] + 2 H+ [periplasm] + 2 Ferrocytochrome c C42H53FeN8O6S2 [cytosol] | several | - | - | -

Subsystem: Oxidative Phosphorylation